Path2Models BMID000000140442: Benzoxazinoid biosynthesis
Organism: Bifidobacterium bifidum (strain S17)
1 reaction and 2 genes.
The model assigns no subsystems; reactions are grouped by the KEGG pathway of their KEGG reaction, so a group may be only a fragment of its pathway. Arrows are two-way because the pipeline did not curate directions.

1. (1S,2R)-1-C-(indol-3-yl)glycerol 3-phosphate D-glyceraldehyde-3-phosphate-lyase (MNXR5141_i), EC 4.1.2.8, 4.2.1.20
   indole + D-glyceraldehyde 3-phosphate ⇌ (1S,2R)-1-C-(indol-3-yl)glycerol 3-phosphate(2-)  (intracellular)
   Genes: BBIF_0946 or MetaCyc_GH1R_971_MONOMER
   KEGG R02340

Genes: BBIF_0946, MetaCyc_GH1R_971_MONOMER